Pathway: ABC transporters - Yersinia ruckeri Big Creek 74 (serotype O2)
KEGG pathway yrb02010
Organism: Yersinia ruckeri Big Creek 74 (serotype O2) (Prokaryotes > Bacteria > Enterobacteria > Yersinia)
Projected from a reference pathway through KEGG orthologs, so not all of it need apply to this organism.
Class: Environmental Information Processing > Membrane transport

Interactions and regulation (reference wiring, genes placed by orthology):
  Key: -> activation, -| inhibition, => induced expression, =| repressed expression, --- binding, -+- dissociation, ..> indirect effect, -/- lost interaction, ... state change.
  Sulfate/Thiosulfate is linked to the complex of UGYR_05340 [cysA] + cysW + UGYR_05350 [cysU] (relation type not given)
  Orthophosphate is linked to the complex of pstB/UGYR_10285 [pstB] + pstA/UGYR_05595 [pstA] + pstC/UGYR_05600 [pstC] + UGYR_10270 [pstS]/UGYR_14330 [pstS] (relation type not given)
  L-Lysine/L-Arginine/L-Ornithine is linked to the complex of UGYR_04910 [hisQ] + UGYR_04905 [hisM] + UGYR_04900 [hisP] (relation type not given)
  L-Glutamine is linked to the complex of glnQ + glnP + glnH (relation type not given)
  Orthophosphoric monoester is linked to the complex of UGYR_15845 [phnC] + UGYR_15855 [phnE]/UGYR_15860 [phnE] + UGYR_15850 [phnD] (relation type not given)
  L-Histidine is linked to the complex of UGYR_04900 [hisP] + UGYR_04910 [hisQ] + UGYR_04905 [hisM] + UGYR_04915 [hisJ] (relation type not given)
  L-Arginine is linked to the complex of UGYR_16320 [artP] + UGYR_16310 [artQ] + artM + UGYR_16315 [artI] + UGYR_16300 [artJ] (relation type not given)
  L-Glutamate/L-Aspartate is linked to the complex of artP + UGYR_15210 [gltJ] + UGYR_15205 [gltK] + UGYR_15215 [gltI] (relation type not given)
  Thiamine is linked to the complex of thiQ + thiP + tbpA (relation type not given)
  Fe3+ is linked to the complex of fbpC/UGYR_03415 [afuC] + UGYR_03410 [afuB]/UGYR_04040 [afuB] + UGYR_03405 [afuA]/UGYR_04035 [afuA] (relation type not given)
  Molybdate is linked to the complex of modC + modB + modA (relation type not given)
  L-Cystine is linked to the complex of UGYR_03510 [tcyC] + UGYR_03515 [tcyB] + UGYR_03520 [tcyA] (relation type not given)
  Putrescine is linked to the complex of UGYR_16285 [potI] + potG + UGYR_16270 [potF] + UGYR_16280 [potH] (relation type not given)
  Maltose/Maltodextrin is linked to the complex of UGYR_08470 [malK] + malG + malF + malE (relation type not given)
  Betaine/Choline/L-Proline is linked to the complex of UGYR_06445 [proV] + UGYR_06450 [proW] + proX (relation type not given)
  Betaine/Choline/L-Proline is linked to the complex of UGYR_15885 [opuA] + UGYR_15880 [opuBD]/UGYR_15890 [opuBD] + UGYR_15875 [opuC] (relation type not given)
  Galactose oligosaccharide/Cyclomaltodextrin/Maltodextrin is linked to UGYR_08470 [malK] (relation type not given)
  L-Valine/L-Leucine/L-Isoleucine is linked to the complex of livF + livG + livM + UGYR_09085 [livH] + UGYR_09090 [livK] (relation type not given)
  Mannitol/D-Sorbitol is linked to UGYR_08470 [malK] (relation type not given)
  D-Methionine is linked to the complex of metN + UGYR_06550 [metI] + metQ (relation type not given)
  Urea is linked to UGYR_15710 [urtE] (relation type not given)
  Oligopeptide is linked to the complex of UGYR_01370 [oppF] + oppD + UGYR_01360 [oppC] + oppB + UGYR_01345 [oppA]/UGYR_01350 [oppA]/UGYR_02030 [oppA] (relation type not given)
  Dipeptide/Heme/5-Aminolevulinate is linked to the complex of dppF + dppD + UGYR_10665 [dppC] + UGYR_10660 [dppB] + UGYR_10655 [dppA] (relation type not given)
  alpha,alpha-Trehalose/Maltose is linked to UGYR_08470 [malK] (relation type not given)
  Phospholipid is linked to the complex of UGYR_07030 [mlaF]/UGYR_08080 [mlaF] + UGYR_07035 [mlaE]/UGYR_08075 [mlaE] + UGYR_08065 [mlaC] + UGYR_07025 [mlaD]/UGYR_08070 [mlaD] (relation type not given)
  Methyl beta-D-galactoside is linked to the complex of UGYR_16045 [mglA] + mglC + UGYR_16040 [mglB] (relation type not given)
  AI-2/D-Ribose/D-Xylose is linked to the complex of UGYR_10160 [rbsA] + rbsC + UGYR_10150 [rbsB] (relation type not given)
  sn-Glycerol 3-phosphate is linked to the complex of ugpC + UGYR_09025 [ugpE] + UGYR_09030 [ugpA] + UGYR_09035 [ugpB] (relation type not given)

Genes:
  UGYR_09770: sulfate transporter subunit [K23163]
  UGYR_05350: sulfate/thiosulfate transporter subunit [K02046]
  cysW (UGYR_05345): sulfate/thiosulfate transporter permease subunit [K02047]
  UGYR_05340: sulfate/thiosulfate transporter subunit [K02045; EC 7.3.2.3]
  modA (UGYR_15660): molybdate transporter [K02020]
  modB (UGYR_15665): molybdate ABC transporter permease [K02018]
  modC (UGYR_15670): molybdate transporter ATP-binding protein [K02017; EC 7.3.2.5]
  UGYR_03405: iron ABC transporter substrate-binding protein [K02012]
  UGYR_04035: hypothetical protein [K02012]
  UGYR_03410: iron ABC transporter permease [K02011]
  UGYR_04040: iron ABC transporter permease [K02011]
  UGYR_03415: amino acid ABC transporter substrate-binding protein [K02010; EC 7.2.2.7]
  fbpC (UGYR_04045): ferric transporter ATP-binding subunit [K02010; EC 7.2.2.7]
  tbpA (UGYR_13045): thiamine ABC transporter substrate-binding protein [K02064]
  thiP (UGYR_13040): thiamine ABC transporter permease [K02063]
  thiQ (UGYR_13035): thiamine ABC transporter ATP-binding protein [K02062; EC 7.6.2.15]
  UGYR_16270: spermidine/putrescine ABC transporter substrate-binding protein [K11073]
  UGYR_16285: spermidine/putrescine ABC transporter permease [K11074]
  UGYR_16280: spermidine/putrescine ABC transporter permease [K11075]
  potG (UGYR_16275): putrescine transporter ATP-binding subunit [K11076; EC 7.6.2.16]
  proX (UGYR_06455): glycine/betaine ABC transporter substrate-binding protein [K02002]
  UGYR_06450: glycine/betaine ABC transporter permease [K02001]
  UGYR_06445: glycine/betaine ABC transporter ATP-binding protein [K02000; EC 7.6.2.9]
  UGYR_15875: ABC transporter [K05845]
  UGYR_15880: osmoprotectant uptake system permease [K05846]
  UGYR_15890: osmoprotectant uptake system permease [K05846]
  UGYR_15885: ATP-binding protein [K05847; EC 7.6.2.9]
  malE (UGYR_08480): sugar ABC transporter substrate-binding protein [K10108]
  malF (UGYR_08485): maltose transporter membrane protein [K10109]
  malG (UGYR_08490): maltose transporter permease [K10110]
  UGYR_08470: maltose/maltodextrin transporter ATP-binding protein [K10111; EC 7.5.2.-]
  UGYR_08065: ABC transporter substrate-binding protein [K07323]
  UGYR_07025: ABC transporter permease [K02067]
  UGYR_08070: phospholipid ABC transporter substrate-binding protein [K02067]
  UGYR_07035: ABC transporter permease [K02066]
  UGYR_08075: ABC transporter permease [K02066]
  UGYR_08060: anti-sigma
  UGYR_07030: iron ABC transporter ATP-binding protein [K02065]
  UGYR_08080: ABC transporter ATP-binding protein [K02065]
  UGYR_10150: D-ribose transporter subunit RbsB [K10439]
  rbsC (UGYR_10155): ribose ABC transporter permease [K10440]
  UGYR_10160: sugar ABC transporter ATP-binding protein [K10441; EC 7.5.2.7]
  UGYR_10165: D-ribose pyranase [K06726; EC 5.4.99.62]
  UGYR_16040: sugar ABC transporter substrate-binding protein [K10540]
  mglC (UGYR_16050): beta-methylgalactoside transporter permease [K10541]
  UGYR_16045: sugar ABC transporter ATP-binding protein [K10542; EC 7.5.2.11]
  UGYR_09035: glycerol-3-phosphate ABC transporter substrate-binding protein [K05813]
  UGYR_09030: glycerol-3-phosphate transporter permease [K05814]
  UGYR_09025: glycerol-3-phosphate transporter membrane protein [K05815]
  ugpC (UGYR_09020): glycerol-3-phosphate transporter ATP-binding subunit [K05816; EC 7.6.2.10]
  UGYR_10270: phosphate ABC transporter substrate-binding protein [K02040]
  UGYR_14330: phosphate ABC transporter substrate-binding protein [K02040]
  UGYR_05600: phosphate ABC transporter permease [K02037]
  pstC (UGYR_10275): phosphate transporter permease subunit PstC [K02037]
  UGYR_05595: phosphate ABC transporter permease [K02038]
  pstA (UGYR_10280): phosphate transporter permease subunit PtsA [K02038]
  pstB (UGYR_05590): phosphate ABC transporter ATP-binding protein [K02036; EC 7.3.2.1]
  UGYR_10285: phosphate ABC transporter ATP-binding protein [K02036; EC 7.3.2.1]
  UGYR_15850: phosphonate ABC transporter substrate-binding protein [K02044]
  UGYR_15855: phosphonate ABC transporter permease [K02042]
  UGYR_15860: phosphonate ABC transporter permease [K02042]
  UGYR_15845: phosphonate ABC transporter ATP-binding protein [K02041; EC 7.3.2.2]
  UGYR_04905: amino acid ABC transporter permease [K10015]
  UGYR_04910: amino acid ABC transporter permease [K10016]
  UGYR_04900: amino acid transporter [K10017; EC 7.4.2.1]
  UGYR_04915: histidine ABC transporter substrate-binding protein HisJ [K10014]
  glnH (UGYR_15945): glutamine ABC transporter substrate-bindnig protein [K10036]
  glnP (UGYR_15940): glutamine ABC transporter permease [K10037]
  glnQ (UGYR_15935): glutamine ABC transporter ATP-binding protein [K10038; EC 7.4.2.1]
  UGYR_16300: arginine ABC transporter substrate-binding protein [K09996]
  UGYR_16315: arginine ABC transporter substrate-binding protein [K09997]
  artM (UGYR_16305): arginine transporter permease subunit ArtM [K09998]
  UGYR_16310: arginine transporter permease subunit ArtQ [K09999]
  UGYR_16320: arginine ABC transporter ATP-binding protein [K10000; EC 7.4.2.1]
  UGYR_15215: amino acid transporter [K10001]
  UGYR_15205: amino acid ABC transporter permease [K10002]
  UGYR_15210: amino acid ABC transporter permease [K10003]
  artP (UGYR_15200): arginine transporter ATP-binding subunit [K10004; EC 7.4.2.1]
  UGYR_03520: cystine transporter subunit [K02424]
  UGYR_03515: amino acid ABC transporter permease [K10009]
  UGYR_03510: amino acid ABC transporter ATP-binding protein [K10010; EC 7.4.2.1]
  UGYR_09090: leucine ABC transporter substrate-binding protein [K01999]
  UGYR_09085: branched-chain amino acid transporter permease subunit LivH [K01997]
  livM (UGYR_09080): leucine/isoleucine/valine transporter permease subunit [K01998]
  livG (UGYR_09075): leucine/isoleucine/valine transporter ATP-binding subunit [K01995]
  livF (UGYR_09070): leucine/isoleucine/valine transporter ATP-binding subunit [K01996]
  metQ (UGYR_06555): DL-methionine transporter substrate-binding subunit [K02073]
  UGYR_06550: DL-methionine transporter permease subunit [K02072]
  metN (UGYR_06545): DL-methionine transporter ATP-binding subunit [K02071]
  UGYR_15710: branched-chain amino acid ABC transporter ATP-binding protein [K11963]
  UGYR_01345: peptide ABC transporter substrate-binding protein [K15580]
  UGYR_01350: peptide ABC transporter substrate-binding protein [K15580]
  UGYR_02030: peptide ABC transporter substrate-binding protein [K15580]
  oppB (UGYR_01355): oligopeptide transporter permease [K15581]
  UGYR_01360: peptide ABC transporter permease [K15582]
  oppD (UGYR_01365): oligopeptide transporter ATP-binding component [K15583]
  UGYR_01370: peptide ABC transporter ATP-binding protein [K10823]
  UGYR_10655: peptide ABC transporter substrate-binding protein [K12368]
  UGYR_10660: hypothetical protein [K12369]
  UGYR_10665: peptide transporter [K12370]
  dppD (UGYR_10670): peptide ABC transporter ATP-binding protein [K12371]
  dppF (UGYR_10675): peptide ABC transporter ATP-binding protein [K12372]
  UGYR_02115: ABC transporter substrate-binding protein [K19226]
  UGYR_02120: peptide ABC transporter permease [K19227]
  UGYR_02125: peptide ABC transporter permease [K19228]
  UGYR_02130: peptide ABC transporter ATP-binding protein [K19229]
  UGYR_02135: peptide ABC transporter ATP-binding protein [K19230]
  UGYR_04215: antibiotic ABC transporter substrate-binding protein [K13893]
